Carbon metabolism - Lentilactobacillus buchneri NRRL B-30929
KEGG pathway lbh01200
Organism: Lentilactobacillus buchneri NRRL B-30929 (Prokaryotes > Bacteria > Bacilli > Lentilactobacillus)
Derived from the reference map by orthology, which does not show that the pathway is active here.
Class: Pathway map

## Glycolysis, core module involving three-carbon compounds (module M00002, complete in this genome)
(1) Glycerone phosphate <=> D-Glyceraldehyde 3-phosphate. D-Glyceraldehyde 3-phosphate <=> Glycerone phosphate (R01015, EC 5.3.1.1). Catalysed by triosephosphate isomerase (TIM): Lbuc_1318.
(2) D-Glyceraldehyde 3-phosphate <=> 3-Phospho-D-glyceroyl phosphate. D-Glyceraldehyde 3-phosphate + Orthophosphate + NAD+ <=> 3-Phospho-D-glyceroyl phosphate + NADH + H+ (R01061, EC 1.2.1.12). Catalysed by glyceraldehyde 3-phosphate dehydrogenase (phosphorylating): Lbuc_1320, Lbuc_2087.
(3) 3-Phospho-D-glyceroyl phosphate <=> 3-Phospho-D-glycerate. ATP + 3-Phospho-D-glycerate <=> ADP + 3-Phospho-D-glyceroyl phosphate (R01512, EC 2.7.2.3). Catalysed by phosphoglycerate kinase: Lbuc_1319.
(4) 3-Phospho-D-glycerate <=> 2-Phospho-D-glycerate. 2-Phospho-D-glycerate <=> 3-Phospho-D-glycerate (R01518, EC 5.4.2.11). Catalysed by 2,3-bisphosphoglycerate-dependent phosphoglycerate mutase: Lbuc_0608, Lbuc_1480.
(5) 2-Phospho-D-glycerate <=> Phosphoenolpyruvate. 2-Phospho-D-glycerate <=> Phosphoenolpyruvate + H2O (R00658, EC 4.2.1.11). Catalysed by enolase 1/2/3: Lbuc_1317.
(6) Phosphoenolpyruvate => Pyruvate. ATP + Pyruvate <=> ADP + Phosphoenolpyruvate (R00200, EC 2.7.1.40). Catalysed by pyruvate kinase: Lbuc_1030.

## Pentose phosphate pathway, oxidative phase, glucose-6P => ribulose-5P (module M00006, complete in this genome)
(1) beta-D-Glucose 6-phosphate => D-Glucono-1,5-lactone 6-phosphate. beta-D-Glucose 6-phosphate + NADP+ <=> D-Glucono-1,5-lactone 6-phosphate + NADPH + H+ (R02736, EC 1.1.1.363, 1.1.1.49). Catalysed by glucose-6-phosphate 1-dehydrogenase: Lbuc_2156. Alternatively: beta-D-Glucose 6-phosphate + NAD+ <=> D-Glucono-1,5-lactone 6-phosphate + NADH + H+ (R10907, EC 1.1.1.363). Catalysed by glucose-6-phosphate 1-dehydrogenase: Lbuc_2156.
(2) D-Glucono-1,5-lactone 6-phosphate => 6-Phospho-D-gluconate. D-Glucono-1,5-lactone 6-phosphate + H2O <=> 6-Phospho-D-gluconate (R02035, EC 3.1.1.31). Catalysed by 6-phosphogluconolactonase: Lbuc_1995.
(3) 6-Phospho-D-gluconate => D-Ribulose 5-phosphate. 6-Phospho-D-gluconate + NADP+ <=> D-Ribulose 5-phosphate + CO2 + NADPH + H+ (R01528, EC 1.1.1.44). Catalysed by 6-phosphogluconate dehydrogenase: Lbuc_2117, Lbuc_2157. Alternatively: 6-Phospho-D-gluconate + NAD+ <=> D-Ribulose 5-phosphate + CO2 + NADH + H+ (R10221, EC 1.1.1.343). Catalysed by 6-phosphogluconate dehydrogenase: Lbuc_2117, Lbuc_2157.

## Phosphate acetyltransferase-acetate kinase pathway, acetyl-CoA => acetate (module M00579, complete in this genome)
(1) Acetyl-CoA <=> Acetyl phosphate. Acetyl-CoA + Orthophosphate <=> CoA + Acetyl phosphate (R00230, EC 2.3.1.8). Catalysed by phosphate acetyltransferase: Lbuc_1307.
(2) Acetyl phosphate <=> Acetate. ATP + Acetate <=> ADP + Acetyl phosphate (R00315, EC 2.7.2.1). Catalysed by acetate kinase: Lbuc_0952, Lbuc_2105.

## Glycolysis (Embden-Meyerhof pathway), glucose => pyruvate (module M00001, partly present)
(1) alpha-D-Glucose => alpha-D-Glucose 6-phosphate. ATP + alpha-D-Glucose <=> ADP + alpha-D-Glucose 6-phosphate (R01786, EC 2.7.1.2). Catalysed by glucokinase: Lbuc_1165, Lbuc_2021.
(2) alpha-D-Glucose 6-phosphate <=> D-Fructose 6-phosphate (R13199, EC 5.3.1.9). Catalysed by glucose-6-phosphate isomerase: Lbuc_2238.
(3) D-Fructose 6-phosphate => D-Fructose 1,6-bisphosphate. Reaction R00756 or R05805. No gene is listed for this step.
(4) D-Fructose 1,6-bisphosphate <=> Glycerone phosphate + D-Glyceraldehyde 3-phosphate. Reaction R01068. No gene is listed for this step.
(5) Glycerone phosphate <=> D-Glyceraldehyde 3-phosphate. Reaction R01015 (Lbuc_1318), as in step 1 of module M00002.
(6) D-Glyceraldehyde 3-phosphate <=> 3-Phospho-D-glyceroyl phosphate. Reaction R01061 (Lbuc_1320, Lbuc_2087), as in step 2 of module M00002.
(7) 3-Phospho-D-glyceroyl phosphate <=> 3-Phospho-D-glycerate. Reaction R01512 (Lbuc_1319), as in step 3 of module M00002.
(8) 3-Phospho-D-glycerate <=> 2-Phospho-D-glycerate. Reaction R01518 (Lbuc_0608, Lbuc_1480), as in step 4 of module M00002.
(9) 2-Phospho-D-glycerate <=> Phosphoenolpyruvate. Reaction R00658 (Lbuc_1317), as in step 5 of module M00002.
(10) Phosphoenolpyruvate => Pyruvate. Reaction R00200 (Lbuc_1030), as in step 6 of module M00002.

## Semi-phosphorylative Entner-Doudoroff pathway, gluconate => glycerate-3P (module M00308, partly present)
(1) D-Gluconic acid => 2-Dehydro-3-deoxy-D-gluconate. Reaction R01538. No gene is listed for this step.
(2) 2-Dehydro-3-deoxy-D-gluconate => 2-Dehydro-3-deoxy-6-phospho-D-gluconate. ATP + 2-Dehydro-3-deoxy-D-gluconate <=> ADP + 2-Dehydro-3-deoxy-6-phospho-D-gluconate (R01541, EC 2.7.1.45). Catalysed by 2-dehydro-3-deoxygluconokinase: Lbuc_0080, Lbuc_0645.
(3) 2-Dehydro-3-deoxy-6-phospho-D-gluconate <=> D-Glyceraldehyde 3-phosphate + Pyruvate (R05605, EC 4.1.2.14). Catalysed by 2-dehydro-3-deoxyphosphogluconate aldolase / (4S)-4-hydroxy-2-oxoglutarate aldolase: Lbuc_0081.
(4) D-Glyceraldehyde 3-phosphate <=> 3-Phospho-D-glyceroyl phosphate. Reaction R01061 (Lbuc_1320, Lbuc_2087), as in step 2 of module M00002.
(5) 3-Phospho-D-glyceroyl phosphate <=> 3-Phospho-D-glycerate. Reaction R01512 (Lbuc_1319), as in step 3 of module M00002.

## Serine biosynthesis, glycerate-3P => serine (module M00020, partly present)
(1) 3-Phospho-D-glycerate => 3-Phosphonooxypyruvate. 3-Phospho-D-glycerate + NAD+ <=> 3-Phosphonooxypyruvate + NADH + H+ (R01513, EC 1.1.1.95). Catalysed by D-3-phosphoglycerate dehydrogenase / 2-oxoglutarate reductase: Lbuc_0278, Lbuc_0633, Lbuc_0811.
(2) 3-Phosphonooxypyruvate => O-Phospho-L-serine. O-Phospho-L-serine + 2-Oxoglutarate <=> 3-Phosphonooxypyruvate + L-Glutamate (R04173, EC 2.6.1.52). Catalysed by phosphoserine aminotransferase: Lbuc_0279.
(3) O-Phospho-L-serine => L-Serine. Reaction R00582. No gene is listed for this step.

## C4-dicarboxylic acid cycle, NADP - malic enzyme type (module M00172, partly present)
(1) Phosphoenolpyruvate => Oxaloacetate. Orthophosphate + Oxaloacetate <=> H2O + Phosphoenolpyruvate + CO2 (R00345, EC 4.1.1.31). Catalysed by phosphoenolpyruvate carboxylase: Lbuc_0824.
(2) Oxaloacetate <=> (S)-Malate. Reaction R00343. No gene is listed for this step.
(3) (S)-Malate <=> Pyruvate + CO2. Reaction R00216. No gene is listed for this step.
(4) Pyruvate => Phosphoenolpyruvate. ATP + Pyruvate + Orthophosphate <=> AMP + Phosphoenolpyruvate + Diphosphate (R00206, EC 2.7.9.1). Catalysed by pyruvate, orthophosphate dikinase: Lbuc_1889.

## Further reactions
  Acetyl-CoA => Malonyl-CoA. ATP + Acetyl-CoA + HCO3- <=> ADP + Orthophosphate + Malonyl-CoA (R00742, EC 6.4.1.2). Catalysed by acetyl-CoA carboxylase, biotin carboxylase subunit: Lbuc_1664; acetyl-CoA carboxylase carboxyl transferase subunit alpha: Lbuc_1662; acetyl-CoA carboxylase carboxyl transferase subunit beta: Lbuc_1663; acetyl-CoA carboxylase biotin carboxyl carrier protein: Lbuc_1666.
  Fumarate <=> (S)-Malate. (S)-Malate <=> Fumarate + H2O (R01082, EC 4.2.1.2). Catalysed by fumarate hydratase, class II: Lbuc_2271.
  Acetoacetyl-CoA <=> Acetyl-CoA. 2 Acetyl-CoA <=> CoA + Acetoacetyl-CoA (R00238, EC 2.3.1.9). Catalysed by acetyl-CoA C-acetyltransferase: Lbuc_2067, Lbuc_2177.
  D-Xylulose 5-phosphate <=> D-Ribulose 5-phosphate. D-Ribulose 5-phosphate <=> D-Xylulose 5-phosphate (R01529, EC 5.1.3.1). Catalysed by ribulose-phosphate 3-epimerase: Lbuc_1131.
  Glycine => L-Serine. 5,10-Methylenetetrahydrofolate + Glycine + H2O <=> Tetrahydrofolate + L-Serine (R00945, EC 2.1.2.1). Catalysed by glycine hydroxymethyltransferase: Lbuc_0858.
  Glycine => Ammonia. Glycine + Tetrahydrofolate + NAD+ <=> 5,10-Methylenetetrahydrofolate + Ammonia + CO2 + NADH + H+ (R01221, EC 1.4.1.27). Catalysed by dihydrolipoyl dehydrogenase: Lbuc_0739; glycine cleavage system H protein: Lbuc_2069.
  Formate + Tetrahydrofolate => 10-Formyltetrahydrofolate. Tetrahydrofolate + Formate + ATP <=> ADP + Orthophosphate + 10-Formyltetrahydrofolate (R00943, EC 6.3.4.3). Catalysed by formate--tetrahydrofolate ligase: Lbuc_1082.
  10-Formyltetrahydrofolate => 5,10-Methenyltetrahydrofolate. 5,10-Methenyltetrahydrofolate + H2O <=> 10-Formyltetrahydrofolate + H+ (R01655, EC 3.5.4.9). Catalysed by methylenetetrahydrofolate dehydrogenase (NADP+) / methenyltetrahydrofolate cyclohydrolase: Lbuc_1148.
  5,10-Methenyltetrahydrofolate => 5,10-Methylenetetrahydrofolate. 5,10-Methylenetetrahydrofolate + NADP+ <=> 5,10-Methenyltetrahydrofolate + NADPH (R01220, EC 1.5.1.5). Catalysed by methylenetetrahydrofolate dehydrogenase (NADP+) / methenyltetrahydrofolate cyclohydrolase: Lbuc_1148.
  5,10-Methylenetetrahydrofolate => 5-Methyltetrahydrofolate. 5-Methyltetrahydrofolate + NAD+ <=> 5,10-Methylenetetrahydrofolate + NADH + H+ (R07168, EC 1.5.1.54). Catalysed by methylenetetrahydrofolate reductase (NADH): Lbuc_0331.
  Propanoyl-CoA => Propenoyl-CoA. Electron-transferring flavoprotein + Propanoyl-CoA <=> Reduced electron-transferring flavoprotein + Propenoyl-CoA (R04432, EC 1.3.8.1). Catalysed by butyryl-CoA dehydrogenase: Lbuc_0346.
  Dihydrolipoylprotein => Lipoylprotein. Dihydrolipoylprotein + NAD+ <=> Lipoylprotein + NADH + H+ (R03815, EC 1.8.1.4). Catalysed by dihydrolipoyl dehydrogenase: Lbuc_0739.
  D-Ribose 5-phosphate <=> 5-Phospho-alpha-D-ribose 1-diphosphate. ATP + D-Ribose 5-phosphate <=> AMP + 5-Phospho-alpha-D-ribose 1-diphosphate (R01049, EC 2.7.6.1). Catalysed by ribose-phosphate pyrophosphokinase: Lbuc_0723, Lbuc_1594.
  Pyruvate => Acetyl-CoA. Pyruvate + CoA + NAD+ <=> Acetyl-CoA + CO2 + NADH + H+ (R00209, EC 1.2.1.104). Catalysed by pyruvate dehydrogenase E1 component subunit alpha: Lbuc_0736; pyruvate dehydrogenase E1 component subunit beta: Lbuc_0737; dihydrolipoyl dehydrogenase: Lbuc_0739; pyruvate dehydrogenase E2 component (dihydrolipoyllysine-residue acetyltransferase): Lbuc_0738.
  Butanoyl-CoA => Crotonoyl-CoA. Butanoyl-CoA + FAD <=> FADH2 + Crotonoyl-CoA (R01175, EC 1.3.8.1). Catalysed by butyryl-CoA dehydrogenase: Lbuc_0346.
  (S)-3-Hydroxybutanoyl-CoA <=> Acetoacetyl-CoA. (S)-3-Hydroxybutanoyl-CoA + NADP+ <=> Acetoacetyl-CoA + NADPH + H+ (R01976, EC 1.1.1.157). Catalysed by 3-hydroxybutyryl-CoA dehydrogenase: Lbuc_0069, Lbuc_2291.
  D-Glyceraldehyde 3-phosphate => 3-Phospho-D-glycerate. D-Glyceraldehyde 3-phosphate + NADP+ + H2O <=> 3-Phospho-D-glycerate + NADPH + H+ (R01058, EC 1.2.1.9). Catalysed by glyceraldehyde-3-phosphate dehydrogenase (NADP+): Lbuc_0074.
  2-Oxoglutarate => Succinyl-CoA. 2-Oxoglutarate + CoA + NAD+ <=> Succinyl-CoA + CO2 + NADH + H+ (R08549, EC 1.2.1.105). Catalysed by dihydrolipoyl dehydrogenase: Lbuc_0739.
  alpha-D-Glucose 6-phosphate <=> beta-D-Fructose 6-phosphate (R02740, EC 5.3.1.9). Catalysed by glucose-6-phosphate isomerase: Lbuc_2238.
  Ammonia => Carbamoyl phosphate. ATP + Ammonia + HCO3- <=> ADP + Carbamoyl phosphate + H2O (R00150, EC 2.7.2.2). Catalysed by carbamate kinase: Lbuc_0317, Lbuc_0467.
  Formate => CO2. Formate + NAD+ <=> H+ + CO2 + NADH (R00519, EC 1.17.1.9). Catalysed by formate dehydrogenase: Lbuc_0070.
  D-Gluconic acid => 6-Phospho-D-gluconate. ATP + D-Gluconic acid <=> ADP + 6-Phospho-D-gluconate (R01737, EC 2.7.1.12). Catalysed by gluconokinase: Lbuc_1657, Lbuc_2106.

## Modules complete in this genome
  Glycolysis, core module involving three-carbon compounds (M00002)
  PRPP biosynthesis, ribose-5P => PRPP (M00005)
  Pentose phosphate pathway, oxidative phase, glucose-6P => ribulose-5P (M00006)
  Phosphate acetyltransferase-acetate kinase pathway, acetyl-CoA => acetate (M00579)
  Pyruvate oxidation, pyruvate => acetyl-CoA (M00307)
